Cardiolipin Biosynthesis CL(14:0/18:0/18:0/16:1(9Z)) (SMP0274955)

Organism: Mus musculus
Category: Metabolite Pathway / Metabolic

Summary:
Cardiolipin (CL) is an important component of the inner mitochondrial membrane where it constitutes about 20% of the total lipid composition. It is essential for the optimal function of numerous enzymes that are involved in mitochondrial energy metabolism (Wikipedia). Cardiolipin biosynthesis occurs mainly in the mitochondria, but there also exists an alternative synthesis route for CDP-diacylglycerol that takes place in the endoplasmic reticulum. This second route may supplement this pathway. All membrane-localized enzymes are coloured dark green in the image. First, dihydroxyacetone phosphate (or glycerone phosphate) from glycolysis is used by the cytosolic enzyme glycerol-3-phosphate dehydrogenase [NAD(+)] to synthesize sn-glycerol 3-phosphate. Second, the mitochondrial outer membrane enzyme glycerol-3-phosphate acyltransferase esterifies an acyl-group to the sn-1 position of sn-glycerol 3-phosphate to form 1-acyl-sn-glycerol 3-phosphate (lysophosphatidic acid or LPA). Third, the enzyme 1-acyl-sn-glycerol-3-phosphate acyltransferase converts LPA into phosphatidic acid (PA or 1,2-diacyl-sn-glycerol 3-phosphate) by esterifying an acyl-group to the sn-2 position of the glycerol backbone. PA is then transferred to the inner mitochondrial membrane to continue cardiolipin synthesis. Fourth, magnesium-dependent phosphatidate cytidylyltransferase catalyzes the conversion of PA into CDP-diacylglycerol. Fifth, CDP-diacylglycerol--glycerol-3-phosphate 3-phosphatidyltransferase synthesizes phosphatidylglycerophosphate (PGP). Sixth, phosphatidylglycerophosphatase and protein-tyrosine phosphatase dephosphorylates PGP to form phosphatidylglycerol (PG). Last, cardiolipin synthase catalyzes the synthesis of cardiolipin by transferring a phosphatidyl group from a second CDP-diacylglycerol to PG. It requires a divalent metal cation cofactor.

References:
PMID 3027100, PMID 3755721, PMID 3015943, PMID 1721057, PMID 16682971, PMID 16141072